Drug metabolism - other enzymes in an organism or community that the file does not name
Subsystem of Bdivergens1802A (maureencarey/paradigm), a genome-scale metabolic model of an organism or community that the file does not name. It holds 3 reactions and 3 genes.
The model file names no subsystems; reactions are grouped by the subsystem or pathway that their identifiers have in BiGG, VMH, KEGG or MetaCyc, so a group may be only a fragment of its pathway.

- Oxidized flavoprotein (cytochrome P-450) + H+ + NADPH → Reduced flavoprotein (cytochrome P-450) + NADP+ in the cytoplasm. Cytochrome P-450 reductase, cytosol (EC 1.6.2.4), encoded by Bdiv_000790c-t42_1-p1.
- 6-Thioinosine-5'-monophosphate + H2O + NAD+ → 6-Thioxanthine 5'-monophosphate + H+ + NADH in the cytoplasm. 6-thioinosine 5'-monophosphate:NAD oxidoreductase (EC 1.1.1.205), encoded by Bdiv_005510-t42_1-p1.
- 6-Thioxanthine 5'-monophosphate + ATP + L-Glutamine + H2O → 6-Thioguanosine monophosphate + AMP + L-Glutamate + 2 H+ + Diphosphate in the cytoplasm. 6-thioxanthine 5'-monophosphate:L-glutamine amido-ligase (EC 6.3.5.2), encoded by Bdiv_021840c.

Genes: Bdiv_000790c-t42_1-p1, Bdiv_005510-t42_1-p1, Bdiv_021840c